One subsystem of GCF_022693545.1 (pascalaldo/bigg_models_data), a genome-scale metabolic model of an organism or community that the file does not name: 7 reactions and 4 genes.
The model file names no subsystems; reactions are grouped by the subsystem or pathway that their identifiers have in BiGG, VMH, KEGG or MetaCyc, so a group may be only a fragment of its pathway.

1. DGTP:pyruvate 2-O-phosphotransferase, cytosol, EC 2.7.1.40
   DGDP + H+ + Phosphoenolpyruvate -> DGTP + Pyruvate  (cytosol)
   Genes: CLOINNGCF_022693545_13095

2. ANTDR
   ATP + Reduced FMN -> DATP + FMN C17H19N4O9P + H2O  (cytosol)
   Genes: CLOINNGCF_022693545_00925

3. GDPDPKE
   ATP + GTP + 6 H+ -> AMP + PppGpp  (cytosol)
   Genes: CLOINNGCF_022693545_02245

4. PPGPPDPE
   H2O + PppGpp -> GTP + 7 H+ + Diphosphate  (cytosol)
   Genes: CLOINNGCF_022693545_02245

5. Nucleoside diphosphate kinase  ATPIDP, EC 2.7.4.6
   ATP + IDP <-> ADP + ITP  (cytosol)
   Genes: CLOINNGCF_022693545_08110

6. RNTR2_2
   Reduced FMN + GTP -> DGTP + FMN C17H19N4O9P + H2O  (cytosol)
   Genes: CLOINNGCF_022693545_00925

7. DATP:pyruvate O2-phosphotransferase Purine metabolism EC:2.7.1.40
   DADP + H+ + Phosphoenolpyruvate -> DATP + Pyruvate  (cytosol)
   Genes: CLOINNGCF_022693545_13095

Genes: CLOINNGCF_022693545_13095, CLOINNGCF_022693545_00925, CLOINNGCF_022693545_02245, CLOINNGCF_022693545_08110

Subsystem: Purine metabolism